KBase model GCF_000023105.1: Glycolysis / Gluconeogenesis
Organism: Beutenbergia cavernae DSM 12333
21 reactions and 34 genes.
The model file names no subsystems; reactions are grouped by the subsystem or pathway that their identifiers have in BiGG, VMH, KEGG or MetaCyc, so a group may be only a fragment of its pathway.

- H2O + Salicin-6P → beta-D-Glucose 6-phosphate + Saligenin in the cytosol. Salicin 6-phosphate glucohydrolase (EC 3.2.1.86), encoded by BCAV_RS13025.
- beta-D-Glucose 6-phosphate ⇌ D-fructose-6-phosphate in the cytosol. beta-D-Glucose 6-phosphate ketol-isomerase (EC 5.3.1.9), encoded by BCAV_RS01465.
- ATP + beta-D-Glucose ⇌ ADP + H+ + beta-D-Glucose 6-phosphate in the cytosol. ATP:beta-D-glucose 6-phosphotransferase (EC 2.7.1.1, 2.7.1.2), encoded by BCAV_RS16510.
- D-glucose-6-phosphate ⇌ beta-D-Glucose 6-phosphate in the cytosol. alpha-D-Glucose 6-phosphate ketol-isomerase (EC 5.1.3.15, 5.3.1.9), encoded by BCAV_RS01465.
- NAD + Phosphate + Glyceraldehyde3-phosphate ⇌ NADH + H+ + 1,3-Bisphospho-D-glycerate in the cytosol. D-Glyceraldehyde-3-phosphate:NAD+ oxidoreductase(phosphorylating) (EC 1.2.1.12, 1.2.1.59), encoded by BCAV_RS10935 and BCAV_RS10750.
- ATP + 3-Phosphoglycerate ⇌ ADP + 1,3-Bisphospho-D-glycerate in the cytosol. ATP:3-phospho-D-glycerate 1-phosphotransferase (EC 2.7.2.3), encoded by BCAV_RS10930.
- H2O + 1,3-Bisphospho-D-glycerate → Phosphate + H+ + 3-Phosphoglycerate in the cytosol. 3-Phospho-D-glyceroyl phosphate phosphohydrolase (EC 3.6.1.7), encoded by BCAV_RS02500.
- 2-Phospho-D-glycerate ⇌ 3-Phosphoglycerate in the cytosol. 2-Phospho-D-glycerate 2,3-phosphomutase (EC 5.4.2.1, 5.4.2.11, 5.4.2.12), encoded by BCAV_RS03675.
- Oxaloacetate + GTP → CO2 + GDP + Phosphoenolpyruvate in the cytosol. GTP:oxaloacetate carboxy-lyase (adding GTP;phosphoenolpyruvate-forming) (EC 4.1.1.32), encoded by BCAV_RS18145.
- ATP + Pyruvate ⇌ ADP + Phosphoenolpyruvate + H+ in the cytosol. ATP:pyruvate 2-O-phosphotransferase (EC 2.7.1.40), encoded by BCAV_RS11160.
- 2-Phospho-D-glycerate ⇌ H2O + Phosphoenolpyruvate in the cytosol. 2-phospho-D-glycerate hydro-lyase (phosphoenolpyruvate-forming) (EC 4.2.1.11), encoded by BCAV_RS07485 and BCAV_RS05125.
- NAD + L-Lactate ⇌ NADH + Pyruvate + H+ in the cytosol. (S)-Lactate:NAD+ oxidoreductase (EC 1.1.1.27), encoded by BCAV_RS16585 and BCAV_RS12255.
- Pyruvate + TPP + H+ → CO2 + 2-Hydroxyethyl-ThPP in the cytosol. pyruvate:thiamin diphosphate acetaldehydetransferase (decarboxylating) (EC 1.2.4.1, 2.2.1.6, 4.1.1.1), encoded by (BCAV_RS07090 and BCAV_RS07095) or BCAV_RS09125 or (BCAV_RS19970 and BCAV_RS19975 and BCAV_RS19410).
- Lipoamide + 2-Hydroxyethyl-ThPP ⇌ TPP + S-Acetyldihydrolipoamide in the cytosol. 2-(alpha-Hydroxyethyl)thiamine diphosphate:lipoamide (EC 1.2.4.1), encoded by BCAV_RS09125 or (BCAV_RS19970 and BCAV_RS19975 and BCAV_RS19410).
- Acetyl-CoA + Dihydrolipoamide ⇌ CoA + S-Acetyldihydrolipoamide in the cytosol. acetyl-CoA:enzyme N6-(dihydrolipoyl)lysine S-acetyltransferase (EC 2.3.1.12), encoded by BCAV_RS19965.
- Glyceraldehyde3-phosphate ⇌ Glycerone-phosphate in the cytosol. D-glyceraldehyde-3-phosphate aldose-ketose-isomerase (EC 5.3.1.1), encoded by BCAV_RS10925 and BCAV_RS07795.
- H2O + Arbutin-6P → Quinol + beta-D-Glucose 6-phosphate in the cytosol. Arbutin 6-phosphate glucohydrolase (EC 3.2.1.86), encoded by BCAV_RS13025.
- NAD + Ethanol ⇌ NADH + H+ + Acetaldehyde in the cytosol. Ethanol:NAD+ oxidoreductase (EC 1.1.1.1, 1.1.1.71), encoded by BCAV_RS11245 and BCAV_RS21070 and BCAV_RS11415 and BCAV_RS06380 and BCAV_RS09190 and BCAV_RS18465.
- H2O + NAD + Acetaldehyde → NADH + Acetate + 2 H+ in the cytosol. Acetaldehyde:NAD+ oxidoreductase (EC 1.2.1.3, 1.2.1.5), encoded by BCAV_RS01055 and BCAV_RS01050 and BCAV_RS09555.
- ATP + CoA + Acetate ⇌ PPi + AMP + Acetyl-CoA + H+ in the cytosol. Acetate:CoA ligase (AMP-forming) (EC 6.2.1.1), encoded by BCAV_RS03085.
- Glucose-1-phosphate ⇌ D-glucose-6-phosphate in the cytosol. alpha-D-Glucose 1-phosphate 1,6-phosphomutase (EC 5.4.2.2, 5.4.2.5), encoded by BCAV_RS01865.